Purine metabolism in Lactiplantibacillus plantarum
Subsystem of Lactobacillus plantarum strain MHO2.9 (Tjmoutinho/Lactobacillus), a genome-scale metabolic model of Lactiplantibacillus plantarum. It holds 49 reactions and 41 genes.
The model file names no subsystems; reactions are grouped by the subsystem or pathway that their identifiers have in BiGG, VMH, KEGG or MetaCyc, so a group may be only a fragment of its pathway.

1. ATP phosphohydrolase (protein-secreting) (rxn00062_c), EC 3.6.1.15, 3.6.1.3, 3.6.1.5
   H2O + ATP => ADP + Phosphate + H+  (cytosol)
   Genes: 1590_._338_._peg_._1376 or 1590_._338_._peg_._1585

2. ATP:adenylylsulfate 3'-phosphotransferase (rxn00361_c), EC 2.7.1.25
   ATP + APS <=> ADP + 3-phosphoadenylylsulfate + H+  (cytosol)
   Genes: 1590_._338_._peg_._2331

3. guanosine-3',5'-bis(diphosphate) 3'-diphosphohydrolase (rxn00242_c), EC 3.1.7.2
   H2O + Guanosine 3',5'-bis(diphosphate) => PPi + GDP  (cytosol)
   Genes: 1590_._338_._peg_._1932

4. ATP:AMP phosphotransferase (rxn00097_c), EC 2.7.4.3
   ATP + AMP + H+ <=> 2 ADP  (cytosol)
   Genes: 1590_._338_._peg_._553

5. 2'-Deoxyguanosine 5'-triphosphate:oxydized-thioredoxin 2'-oxidoreductase (rxn05234_c), EC 1.17.4.2
   GTP + trdrd => H2O + dGTP + trdox  (cytosol)
   Genes: 1590_._338_._peg_._2958

6. ATP:dGDP phosphotransferase (rxn01353_c), EC 2.7.4.6
   ATP + dGDP <=> ADP + dGTP  (cytosol)
   Genes: 1590_._338_._peg_._757

7. ATP:deoxyguanosine 5'-phosphotransferase (rxn01444_c), EC 2.7.1.113
   ATP + Deoxyguanosine <=> ADP + H+ + dGMP  (cytosol)
   Genes: ((1590_._338_._peg_._2635 or 1590_._338_._peg_._517) and (1590_._338_._peg_._2635 or 1590_._338_._peg_._517)) or (1590_._338_._peg_._2635 or 1590_._338_._peg_._517)

8. ATP:(d)GMP phosphotransferase (rxn01509_c), EC 2.7.4.12, 2.7.4.8
   ATP + H+ + dGMP <=> ADP + dGDP  (cytosol)
   Genes: 1590_._338_._peg_._2118 or 1590_._338_._peg_._2118

9. Adenosine ribohydrolase (rxn00927_c), EC 3.2.2.1, 3.2.2.7, 3.2.2.8
   H2O + Adenosine <=> D-Ribose + Adenine  (cytosol)
   Genes: 1590_._338_._peg_._1046

10. Xanthosine ribohydrolase (rxn01545_c), EC 3.2.2.1, 3.2.2.8
   H2O + Xanthosine <=> D-Ribose + XAN  (cytosol)
   Genes: 1590_._338_._peg_._1046

11. Inosine ribohydrolase (rxn01299_c), EC 3.2.2.1, 3.2.2.2, 3.2.2.8
   H2O + Inosine <=> D-Ribose + HYXN  (cytosol)
   Genes: 1590_._338_._peg_._1046

12. Guanosine ribohydrolase (rxn01226_c), EC 3.2.2.1, 3.2.2.8
   H2O + Guanosine <=> D-Ribose + Guanine  (cytosol)
   Genes: 1590_._338_._peg_._1046

13. GMP:diphosphate 5-phospho-alpha-D-ribosyltransferase (rxn00915_c), EC 2.4.2.22, 2.4.2.7, 2.4.2.8
   PRPP + Guanine => PPi + H+ + GMP  (cytosol)
   Genes: 1590_._338_._peg_._1495

14. inosine-5'-phosphate:NADP+ oxidoreductase (aminating) (rxn00837_c), EC 1.6.6.8, 1.7.1.7
   NADPH + 2 H+ + GMP => NADP + NH3 + IMP  (cytosol)
   Genes: 1590_._338_._peg_._1737

15. IMP:L-aspartate ligase (GDP-forming) (rxn00838_c), EC 6.3.4.4
   GTP + L-Aspartate + IMP => Phosphate + GDP + 2 H+ + Adenylosuccinate  (cytosol)
   Genes: 1590_._338_._peg_._1736

16. N6-(1,2-dicarboxyethyl)AMP AMP-lyase (fumarate-forming) (rxn00800_c), EC 4.3.2.2
   Adenylosuccinate <=> AMP + Fumarate  (cytosol)
   Genes: 1590_._338_._peg_._1735 or 1590_._338_._peg_._1735

17. 1-(5'-Phosphoribosyl)-5-amino-4-(N-succinocarboxamide)-imidazole AMP-lyase (rxn03136_c), EC 4.3.2.2
   SAICAR <=> H+ + Fumarate + AICAR  (cytosol)
   Genes: 1590_._338_._peg_._1735 or 1590_._338_._peg_._1735

18. 10-Formyltetrahydrofolate:5'-phosphoribosyl-5-amino-4-imidazolecarboxamide formyltransferase (rxn03137_c), EC 2.1.2.3
   10-Formyltetrahydrofolate + AICAR <=> Tetrahydrofolate + FAICAR  (cytosol)
   Genes: 1590_._338_._peg_._953 and 1590_._338_._peg_._953

19. 10-Formyltetrahydrofolate:5'-phosphoribosylglycinamide formyltransferase (rxn03004_c), EC 2.1.2.2
   10-Formyltetrahydrofolate + GAR <=> H+ + Tetrahydrofolate + N-Formyl-GAR  (cytosol)
   Genes: 1590_._338_._peg_._952 or 1590_._338_._peg_._952

20. 5'-Phosphoribosylformylglycinamide:L-glutamine amido-ligase (ADP-forming) (rxn03084_c), EC 6.3.5.3
   H2O + ATP + L-Glutamine + N-Formyl-GAR => ADP + Phosphate + L-Glutamate + H+ + 5'-Phosphoribosylformylglycinamidine  (cytosol)
   Genes: 1590_._338_._peg_._947 and 1590_._338_._peg_._948 and 1590_._338_._peg_._949

21. 2-(Formamido)-N1-(5-phosphoribosyl)acetamidine cyclo-ligase (ADP-forming) (rxn02937_c), EC 6.3.3.1
   ATP + 5'-Phosphoribosylformylglycinamidine <=> ADP + Phosphate + H+ + AIR  (cytosol)
   Genes: 1590_._338_._peg_._951 or 1590_._338_._peg_._951

22. IMP 1,2-hydrolase (decyclizing) (rxn00832_c), EC 2.1.2.3, 3.5.4.10
   H2O + IMP <=> FAICAR  (cytosol)
   Genes: 1590_._338_._peg_._953 and 1590_._338_._peg_._953

23. IMP:NAD+ oxidoreductase (rxn00834_c), EC 1.1.1.205
   H2O + NAD + IMP <=> NADH + H+ + XMP  (cytosol)
   Genes: 1590_._338_._peg_._1672

24. ATP:GMP phosphotransferase (rxn00239_c), EC 2.7.4.8
   ATP + H+ + GMP <=> ADP + GDP  (cytosol)
   Genes: 1590_._338_._peg_._2118 or 1590_._338_._peg_._2118

25. Guanine aminohydrolase (rxn01225_c), EC 3.5.4.3
   H2O + H+ + Guanine => NH3 + XAN  (cytosol)
   Genes: 1590_._338_._peg_._2390

26. XMP:pyrophosphate phosphoribosyltransferase (rxn01544_c), EC 2.4.2.22, 2.4.2.8
   PRPP + XAN => PPi + H+ + XMP  (cytosol)
   Genes: 1590_._338_._peg_._1495 or 1590_._338_._peg_._625

27. IMP:diphosphate phospho-D-ribosyltransferase (rxn00836_c), EC 2.4.2.8
   PRPP + HYXN => PPi + H+ + IMP  (cytosol)
   Genes: 1590_._338_._peg_._1495

28. Adenine aminohydrolase (rxn00926_c), EC 3.5.4.2
   H2O + H+ + Adenine => NH3 + HYXN  (cytosol)
   Genes: 1590_._338_._peg_._2392 or 1590_._338_._peg_._428

29. AMP:diphosphate phospho-D-ribosyltransferase (rxn00139_c), EC 2.4.2.7, 2.4.2.8
   PRPP + Adenine => PPi + AMP + H+  (cytosol)
   Genes: 1590_._338_._peg_._2448 or 1590_._338_._peg_._2995

30. 5-phosphoribosylamine:diphosphate phospho-alpha-D-ribosyltransferase (glutamate-amidating) (rxn00790_c), EC 2.4.2.14
   H2O + L-Glutamine + PRPP => PPi + L-Glutamate + H+ + 5-Phosphoribosylamine  (cytosol)
   Genes: 1590_._338_._peg_._950 or 1590_._338_._peg_._2931

31. 5-Phospho-D-ribosylamine:glycine ligase (ADP-forming) (rxn02895_c), EC 6.3.4.13
   ATP + Glycine + 5-Phosphoribosylamine => ADP + Phosphate + H+ + GAR  (cytosol)
   Genes: 1590_._338_._peg_._954

32. ATP:GDP phosphotransferase (rxn00237_c), EC 2.7.4.6
   ATP + GDP <=> ADP + GTP  (cytosol)
   Genes: 1590_._338_._peg_._757

33. 1-(5-Phosphoribosyl)-5-amino-4-carboxyimidazole:L-aspartate ligase (ADP-forming) (rxn03147_c), EC 6.3.2.6
   ATP + L-Aspartate + 5'-Phosphoribosyl-4-carboxy-5-aminoimidazole => ADP + Phosphate + H+ + SAICAR  (cytosol)
   Genes: 1590_._338_._peg_._946 or 1590_._338_._peg_._951

34. ATP:IDP phosphotransferase (rxn00515_c), EC 2.7.4.6
   ATP + IDP <=> ADP + ITP  (cytosol)
   Genes: 1590_._338_._peg_._757

35. ADPribose ribophosphohydrolase (rxn00775_c), EC 3.6.1.-, 3.6.1.13, 3.6.1.21
   H2O + ADPribose => AMP + 2 H+ + ribose-5-phosphate  (cytosol)
   Genes: 1590_._338_._peg_._2204

36. ATP:deoxyadenosine 5'-phosphotransferase (rxn01508_c), EC 2.7.1.76
   ATP + Deoxyadenosine <=> ADP + H+ + dAMP  (cytosol)
   Genes: (1590_._338_._peg_._2635 or 1590_._338_._peg_._517) and (1590_._338_._peg_._2635 or 1590_._338_._peg_._517)

37. ATP:dAMP phosphotransferase (rxn01127_c), EC 2.7.4.11, 2.7.4.3
   ATP + H+ + dAMP <=> ADP + dADP  (cytosol)
   Genes: 1590_._338_._peg_._553

38. ATP:dADP phosphotransferase (rxn00839_c), EC 2.7.4.6
   ATP + dADP <=> ADP + dATP  (cytosol)
   Genes: 1590_._338_._peg_._757

39. 2'-Deoxyadenosine 5'-diphosphate:oxidized-thioredoxin 2'-oxidoreductase (rxn05231_c), EC 1.17.4.1
   ADP + trdrd => H2O + dADP + trdox  (cytosol)
   Genes: 1590_._338_._peg_._1296 and 1590_._338_._peg_._1297 and 1590_._338_._peg_._990

40. ATP:GTP 3'-diphosphotransferase (rxn00303_c), EC 2.7.6.5
   ATP + GTP <=> AMP + 2 H+ + Guanosine 5'-triphosphate,3'-diphosphate  (cytosol)
   Genes: 1590_._338_._peg_._1932 or (1590_._338_._peg_._3153 or 1590_._338_._peg_._722)

41. 2',3'-Cyclic AMP 3'-nucleotidohydrolase (rxn02521_c), EC 3.1.4.16
   H2O + 2',3'-Cyclic AMP => H+ + 3'-AMP  (cytosol)
   Genes: 1590_._338_._peg_._387

42. 2',3'-Cyclic GMP 3'-nucleotidohydrolase (rxn03483_c), EC 3.1.4.16
   H2O + 2',3'-Cyclic GMP => H+ + Gp  (cytosol)
   Genes: 1590_._338_._peg_._387

43. ATP:adenosine 5'-phosphotransferase (rxn00134_c), EC 2.7.1.20, 2.7.1.74
   ATP + Adenosine <=> ADP + AMP + H+  (cytosol)
   Genes: 1590_._338_._peg_._2806

44. 2'-Deoxyguanosine 5'-diphosphate:oxidized-thioredoxin 2'-oxidoreductase (rxn05233_c), EC 1.17.4.1
   GDP + trdrd => H2O + dGDP + trdox  (cytosol)
   Genes: 1590_._338_._peg_._1296 and 1590_._338_._peg_._1297 and 1590_._338_._peg_._990

45. 5-Hydroxyisourate amidohydrolase (rxn04453_c), EC 3.5.2.17
   H2O + 5-Hydroxyisourate => H+ + 5-Hydroxy-2-oxo-4-ureido-2,5-dihydro-1H-imidazole-5-carboxylate  (cytosol)
   Genes: 1590_._338_._peg_._966

46. rxn04457 (rxn04457_c)
   5-Hydroxy-2-oxo-4-ureido-2,5-dihydro-1H-imidazole-5-carboxylate => CO2 + (R)-Allantoin  (cytosol)

47. Deoxyadenosine aminohydrolase (rxn01858_c), EC 3.5.4.4
   H2O + H+ + Deoxyadenosine => NH3 + Deoxyinosine  (cytosol)
   Genes: 1590_._338_._peg_._2390

48. Adenosine aminohydrolase (rxn01137_c), EC 3.5.4.4
   H2O + H+ + Adenosine => NH3 + Inosine  (cytosol)
   Genes: 1590_._338_._peg_._2390

49. 2'-Deoxyadenosine 5'-triphosphate:oxydized-thioredoxin 2'-oxidoreductase (rxn05232_c), EC 1.17.4.2
   ATP + trdrd => H2O + dATP + trdox  (cytosol)
   Genes: 1590_._338_._peg_._2958